One subsystem of AGORA2 Streptococcus agalactiae GB00955, a genome-scale metabolic model of Streptococcus agalactiae GB00955, version 2.01: 6 reactions and 5 genes.

1. ATP:1D-Myo-Inositol-1, 3, 4, 6-Tetrakisphosphate 5-Phosphotransferase, EC 2.7.1.140
   ATP + myo-inositol 1,3,4,6-tetrakisphosphate(8-) -> ADP + H+ + myo-inositol 1,3,4,5,6-pentakisphosphate(10-)  (cytosol)
   Genes: SAG0369_RS116605 or WP_000604244.1

2. myo-Inositol-hexakisphosphate 6-phosphohydrolase
   H2O + myo-inositol hexakisphosphate(12-) <-> myo-inositol 1,3,4,5,6-pentakisphosphate(10-) + phosphate  (cytosol)
   Genes: SAG0369_RS116275

3. Myo-Inositol 1-Phosphatase, EC 3.1.3.25
   H2O + 1D-myo-inositol 1-phosphate(2-) -> myo-inositol + phosphate  (cytosol)
   Genes: SAG0369_RS111695

4. Myo-Inositol 3-Phosphatase, EC 3.1.3.25
   H2O + 1D-myo-inositol 3-phosphate(2-) -> myo-inositol + phosphate  (cytosol)
   Genes: SAG0369_RS111695

5. Myo-Inositol 4-Phosphatase, EC 3.1.3.25
   H2O + 1D-myo-inositol 4-phosphate(2-) -> myo-inositol + phosphate  (cytosol)
   Genes: SAG0369_RS111695

6. ATP:1-phosphatidyl-1D-myo-inositol-4-phosphate 5-phosphotransferase
   ATP + 1-phosphatidyl-1D-myo-inositol 4-phosphate(3-) <-> ADP + H+ + phosphatidylinositol 4,5-bisphosphate  (cytosol)
   Genes: QOR44_RS03075 [WP_001127193.1]

Genes: SAG0369_RS116605, WP_000604244.1, SAG0369_RS111695, SAG0369_RS116275, QOR44_RS03075

Subsystem: Inositol phosphate metabolism